Biosynthesis of secondary metabolites - Mycobacterium tuberculosis KZN 1435 (part 2 of 3)
KEGG pathway mtb01110
Organism: Mycobacterium tuberculosis KZN 1435 (Prokaryotes > Bacteria > Actinomycetota > Mycobacterium)
Derived from the reference map by orthology, which does not show that the pathway is active here.

Tryptophan biosynthesis, chorismate => tryptophan (module M00023, partly present)
(5) Indoleglycerol phosphate <=> L-Tryptophan. L-Serine + Indoleglycerol phosphate <=> L-Tryptophan + D-Glyceraldehyde 3-phosphate + H2O (R02722, EC 4.2.1.20). Catalysed by tryptophan synthase alpha chain: TBMG_02381; tryptophan synthase beta chain: TBMG_02382.

Trehalose biosynthesis, D-glucose-1P => trehalose (module M00565, partly present)
(1) D-Glucose 1-phosphate <=> ADP-glucose. ATP + D-Glucose 1-phosphate <=> Diphosphate + ADP-glucose (R00948, EC 2.7.7.27). Catalysed by glucose-1-phosphate adenylyltransferase: TBMG_02769.
(2) ADP-glucose <=> Amylose. Reaction R02421. No gene is listed for this step.
(3) Amylose <=> Starch (R02110, EC 2.4.1.18). Catalysed by 1,4-alpha-glucan branching enzyme: TBMG_02652; 1,4-alpha-glucan branching enzyme: TBMG_00938.
(4) Starch <=> Maltodextrin. Starch + n H2O <=> (n+1) Maltodextrin (R11261, EC 3.2.1.68). Catalysed by isoamylase: TBMG_02414.
(5) Maltodextrin <=> 1-alpha-D-[(1->4)-alpha-D-Glucosyl](n-1)-alpha-D-glucopyranoside (R01824, EC 5.4.99.15). Catalysed by (1->4)-alpha-D-glucan 1-alpha-D-glucosylmutase: TBMG_02415.
(6) 1-alpha-D-[(1->4)-alpha-D-Glucosyl](n-1)-alpha-D-glucopyranoside <=> alpha,alpha-Trehalose. 1-alpha-D-[(1->4)-alpha-D-Glucosyl](n-1)-alpha-D-glucopyranoside + H2O <=> alpha,alpha-Trehalose + Maltodextrin (R11256, EC 3.2.1.141). Catalysed by maltooligosyltrehalose trehalohydrolase: TBMG_02416.

Phenylalanine biosynthesis, chorismate => phenylpyruvate => phenylalanine (module M00024, partly present)
(1) Chorismate <=> Prephenate (R01715, EC 5.4.99.5). Catalysed by chorismate mutase: TBMG_02109, TBMG_03040.
(2) Prephenate <=> Phenylpyruvate. Prephenate <=> Phenylpyruvate + H2O + CO2 (R01373, EC 4.2.1.51). Catalysed by prephenate dehydratase: TBMG_03884.
(3) Phenylpyruvate <=> L-Phenylalanine. L-Phenylalanine + 2-Oxoglutarate <=> Phenylpyruvate + L-Glutamate (R00694, EC 2.6.1.9). Catalysed by histidinol-phosphate aminotransferase: TBMG_01749, TBMG_02394, TBMG_03819.

Further reactions
  Obtusifoliol <=> 4alpha-Methyl-5alpha-ergosta-8,14,24(28)-trien-3beta-ol. Obtusifoliol + 3 [Reduced NADPH---hemoprotein reductase] + 3 Oxygen <=> 4alpha-Methyl-5alpha-ergosta-8,14,24(28)-trien-3beta-ol + Formate + 3 [Oxidized NADPH---hemoprotein reductase] + 4 H2O (R05731, EC 1.14.14.154). Catalysed by sterol 14alpha-demethylase: TBMG_00779.
  Lanosterol <=> 4,4-Dimethyl-5alpha-cholesta-8,14,24-trien-3beta-ol. Lanosterol + 3 [Reduced NADPH---hemoprotein reductase] + 3 Oxygen <=> 4,4-Dimethyl-5alpha-cholesta-8,14,24-trien-3beta-ol + Formate + 3 [Oxidized NADPH---hemoprotein reductase] + 4 H2O (R05640, EC 1.14.14.154). Catalysed by sterol 14alpha-demethylase: TBMG_00779.
  3-Oxo-OPC8-CoA <=> OPC6-CoA. OPC6-CoA + Acetyl-CoA <=> CoA + 3-Oxo-OPC8-CoA (R07891, EC 2.3.1.16). Catalysed by acetyl-CoA acyltransferase: TBMG_03585, TBMG_03595, TBMG_01184.
  3-Oxo-OPC6-CoA <=> OPC4-CoA. OPC4-CoA + Acetyl-CoA <=> CoA + 3-Oxo-OPC6-CoA (R07895, EC 2.3.1.16). Catalysed by acetyl-CoA acyltransferase: TBMG_03585, TBMG_03595, TBMG_01184.
  3-Oxo-OPC4-CoA <=> (+)-7-Isojasmonic acid CoA. (+)-7-Isojasmonic acid CoA + Acetyl-CoA <=> CoA + 3-Oxo-OPC4-CoA (R07899, EC 2.3.1.16). Catalysed by acetyl-CoA acyltransferase: TBMG_03585, TBMG_03595, TBMG_01184.
  Geranylgeranyl diphosphate <=> Prephytoene diphosphate. 2 Geranylgeranyl diphosphate <=> Diphosphate + Prephytoene diphosphate (R02065, EC 2.5.1.32). Catalysed by 15-cis-phytoene synthase: TBMG_03448.
  Prephytoene diphosphate <=> 15-cis-Phytoene. Prephytoene diphosphate <=> Diphosphate + 15-cis-Phytoene (R04218, EC 2.5.1.32). Catalysed by 15-cis-phytoene synthase: TBMG_03448.
  Acetyl-CoA <=> Acetoacetyl-CoA. 2 Acetyl-CoA <=> CoA + Acetoacetyl-CoA (R00238, EC 2.3.1.16, 2.3.1.9). Catalysed by acetyl-CoA C-acetyltransferase: TBMG_00245, TBMG_02127, TBMG_02656, TBMG_02913, TBMG_03075, TBMG_03131, TBMG_03562, TBMG_03585, TBMG_03595; acetyl-CoA acyltransferase: TBMG_03585, TBMG_03595, TBMG_01184.
  2-Phosphoglycolate <=> Glycolate. 2-Phosphoglycolate + H2O <=> Glycolate + Orthophosphate (R01334, EC 3.1.3.18). Catalysed by phosphoglycolate phosphatase: TBMG_01747.
  Glycolate + Oxygen <=> Glyoxylate + Hydrogen peroxide (R00475, EC 1.1.3.15). Catalysed by glycolate dehydrogenase FAD-linked subunit: TBMG_01704, TBMG_02724.
  Glycine <=> L-Serine. 5,10-Methylenetetrahydrofolate + Glycine + H2O <=> Tetrahydrofolate + L-Serine (R00945, EC 2.1.2.1). Catalysed by glycine hydroxymethyltransferase: TBMG_00070, TBMG_02891.
  Glycine <=> Ammonia. Glycine + Tetrahydrofolate + NAD+ <=> 5,10-Methylenetetrahydrofolate + Ammonia + CO2 + NADH + H+ (R01221, EC 1.4.1.27). Catalysed by glycine cleavage system P protein (glycine dehydrogenase): TBMG_02162; dihydrolipoyl dehydrogenase: TBMG_00464; glycine cleavage system T protein (aminomethyltransferase): TBMG_01770; glycine cleavage system H protein: TBMG_02167.
  Chorismate <=> 4-Hydroxybenzoate. 4-Hydroxybenzoate + Pyruvate <=> Chorismate (R01302, EC 4.1.3.40). Catalysed by chorismate lyase: TBMG_01022.
  2-Methoxy-6-all-trans-polyprenyl-1,4-benzoquinol <=> 5-Methoxy-2-methyl-3-(all-trans-polyprenyl)benzene-1,4-diol. S-Adenosyl-L-methionine + 2-Methoxy-6-all-trans-polyprenyl-1,4-benzoquinol <=> S-Adenosyl-L-homocysteine + 5-Methoxy-2-methyl-3-(all-trans-polyprenyl)benzene-1,4-diol (R09737, EC 2.1.1.201). Catalysed by demethylmenaquinone methyltransferase / 2-methoxy-6-polyprenyl-1,4-benzoquinol methylase: TBMG_00563.
  D-Fructose 6-phosphate <=> D-Mannose 6-phosphate. D-Mannose 6-phosphate <=> D-Fructose 6-phosphate (R00772, EC 5.3.1.8). Catalysed by mannose-6-phosphate isomerase: TBMG_03303.
  D-Mannose 6-phosphate <=> D-Mannose 1-phosphate (R01818, EC 5.4.2.8). Catalysed by phosphomannomutase: TBMG_03305, TBMG_03356.
  D-Mannose 1-phosphate <=> GDP-mannose. GTP + D-Mannose 1-phosphate <=> Diphosphate + GDP-mannose (R00885, EC 2.7.7.13). Catalysed by mannose-1-phosphate guanylyltransferase: TBMG_03312.
  Anthraniloyl-CoA <=> 2-Methylquinolin-4-ol. Anthraniloyl-CoA + 2 Malonyl-CoA <=> 2-Methylquinolin-4-ol + 3 CO2 + 3 CoA (R12049, EC 2.3.1.-). Catalysed by acyl carrier protein: TBMG_01736, TBMG_02634.
  Indoleglycerol phosphate <=> Indole. Indoleglycerol phosphate <=> Indole + D-Glyceraldehyde 3-phosphate (R02340, EC 4.2.1.20). Catalysed by tryptophan synthase alpha chain: TBMG_02381; tryptophan synthase beta chain: TBMG_02382.
  L-Methionine <=> S-Adenosyl-L-methionine. Orthophosphate + Diphosphate + S-Adenosyl-L-methionine <=> ATP + L-Methionine + H2O (R00177, EC 2.5.1.6). Catalysed by S-adenosylmethionine synthetase: TBMG_02588.
  L-4-Hydroxyphenylglycine + L-Arginine + L-Serine <=> Nocardicin G. 5 ATP + 3 L-4-Hydroxyphenylglycine + L-Arginine + L-Serine + H2O <=> 5 AMP + 5 Diphosphate + Nocardicin G + L-4-Hydroxyphenylglycyl-L-arginine (R10880). Catalysed by MbtH protein: TBMG_01598.
  Fe-coproporphyrin III <=> Heme. Fe-coproporphyrin III + 2 Hydrogen peroxide <=> Heme + 2 CO2 + 4 H2O (R11522, EC 1.3.98.5). Catalysed by hydrogen peroxide-dependent heme synthase: TBMG_01297.
  L-Arogenate <=> L-Phenylalanine. L-Arogenate <=> L-Phenylalanine + H2O + CO2 (R00691, EC 4.2.1.51). Catalysed by prephenate dehydratase: TBMG_03884.
  Lanosterol <=> 4,4-Dimethyl-5alpha-cholesta-8,14,24-trien-3beta-ol. Lanosterol + 6 Reduced ferredoxin + 6 H+ + 3 Oxygen <=> 4,4-Dimethyl-5alpha-cholesta-8,14,24-trien-3beta-ol + Formate + 6 Oxidized ferredoxin + 4 H2O (R12323, EC 1.14.15.36). Catalysed by sterol 14alpha-demethylase: TBMG_00779.
  Acyl-carrier protein + Malonyl-CoA <=> Malonyl-[acyl-carrier protein]. Malonyl-CoA + Acyl-carrier protein <=> CoA + Malonyl-[acyl-carrier protein] (R01626, EC 2.3.1.39). Catalysed by [acyl-carrier-protein] S-malonyltransferase: TBMG_00660, TBMG_01737.
  Links Long-chain acyl-[acyl-carrier protein] + Malonyl-[acyl-carrier protein] and Acyl-carrier protein + Long-chain 3-oxoacyl-[acyl-carrier protein]. Long-chain acyl-[acyl-carrier protein] + Malonyl-[acyl-carrier protein] <=> Long-chain 3-oxoacyl-[acyl-carrier protein] + CO2 + Acyl-carrier protein (R13258, EC 2.3.1.293). Catalysed by meromycolic acid 3-oxoacyl-[acyl-carrier protein] synthase I: TBMG_01735.
  Links Very-long-chain acyl-[acyl-carrier protein] + Malonyl-[acyl-carrier protein] and Acyl-carrier protein + Very-long-chain 3-oxoacyl-[acyl-carrier protein]. Very-long-chain acyl-[acyl-carrier protein] + Malonyl-[acyl-carrier protein] <=> Very-long-chain 3-oxoacyl-[acyl-carrier protein] + CO2 + Acyl-carrier protein (R13262, EC 2.3.1.293). Catalysed by meromycolic acid 3-oxoacyl-[acyl-carrier protein] synthase I: TBMG_01735.
  Ultra-long-chain mono-unsaturated acyl-[acyl-carrier protein] + Malonyl-[acyl-carrier protein] <=> Ultra-long-chain mono-unsaturated 3-oxo-fatty acyl-[acyl-carrier protein]. Ultra-long-chain mono-unsaturated acyl-[acyl-carrier protein] + Malonyl-[acyl-carrier protein] <=> Ultra-long-chain mono-unsaturated 3-oxo-fatty acyl-[acyl-carrier protein] + CO2 + Acyl-carrier protein (R13266, EC 2.3.1.293). Catalysed by meromycolic acid 3-oxoacyl-[acyl-carrier protein] synthase I: TBMG_01735.
  Ultra-long-chain mono-unsaturated 3-oxo-fatty acyl-[acyl-carrier protein] <=> Ultra-long-chain mono-unsaturated (3R)-3-hydroxyacyl-[acyl-carrier protein]. Ultra-long-chain mono-unsaturated (3R)-3-hydroxyacyl-[acyl-carrier protein] + NADP+ <=> Ultra-long-chain mono-unsaturated 3-oxo-fatty acyl-[acyl-carrier protein] + NADPH + H+ (R13267, EC 1.1.1.-). Catalysed by meromycolic acid 3-oxoacyl-[acyl-carrier protein] reductase: TBMG_02498.
  Ultra-long-chain mono-unsaturated (3R)-3-hydroxyacyl-[acyl-carrier protein] <=> Ultra-long-chain mono-unsaturated trans-2-enoyl-[acyl-carrier protein]. Ultra-long-chain mono-unsaturated (3R)-3-hydroxyacyl-[acyl-carrier protein] <=> Ultra-long-chain mono-unsaturated trans-2-enoyl-[acyl-carrier protein] + H2O (R13268, EC 4.2.1.-). Catalysed by meromycolic acid (3R)-3-hydroxyacyl-[acyl-carrier protein] dehydratase HadA: TBMG_00646; meromycolic acid (3R)-3-hydroxyacyl-[acyl-carrier protein] dehydratase HadB: TBMG_00647.
  Ultra-long-chain mono-unsaturated trans-2-enoyl-[acyl-carrier protein] <=> Ultra-long-chain mono-unsaturated acyl-[acyl-carrier protein]. Ultra-long-chain mono-unsaturated acyl-[acyl-carrier protein] + NAD+ <=> Ultra-long-chain mono-unsaturated trans-2-enoyl-[acyl-carrier protein] + NADH + H+ (R13269, EC 1.3.1.118). Catalysed by meromycolic acid enoyl-[acyl-carrier protein] reductase: TBMG_02497.
  Ultra-long-chain di-unsaturated acyl-[acyl-carrier protein] + Malonyl-[acyl-carrier protein] <=> Ultra-long-chain di-unsaturated 3-oxo-fatty acyl-[acyl-carrier protein]. Ultra-long-chain di-unsaturated acyl-[acyl-carrier protein] + Malonyl-[acyl-carrier protein] <=> Ultra-long-chain di-unsaturated 3-oxo-fatty acyl-[acyl-carrier protein] + CO2 + Acyl-carrier protein (R13270, EC 2.3.1.294). Catalysed by meromycolic acid 3-oxoacyl-[acyl-carrier protein] synthase II: TBMG_01734.
  Ultra-long-chain di-unsaturated 3-oxo-fatty acyl-[acyl-carrier protein] <=> Ultra-long-chain di-unsaturated (3R)-3-hydroxyacyl-[acyl-carrier protein]. Ultra-long-chain di-unsaturated (3R)-3-hydroxyacyl-[acyl-carrier protein] + NADP+ <=> Ultra-long-chain di-unsaturated 3-oxo-fatty acyl-[acyl-carrier protein] + NADPH + H+ (R13271, EC 1.1.1.-). Catalysed by meromycolic acid 3-oxoacyl-[acyl-carrier protein] reductase: TBMG_02498.
  Ultra-long-chain di-unsaturated (3R)-3-hydroxyacyl-[acyl-carrier protein] <=> Ultra-long-chain di-unsaturated trans-2-enoyl-[acyl-carrier protein]. Ultra-long-chain di-unsaturated (3R)-3-hydroxyacyl-[acyl-carrier protein] <=> Ultra-long-chain di-unsaturated trans-2-enoyl-[acyl-carrier protein] + H2O (R13272, EC 4.2.1.-). Catalysed by meromycolic acid (3R)-3-hydroxyacyl-[acyl-carrier protein] dehydratase HadB: TBMG_00647; meromycolic acid (3R)-3-hydroxyacyl-[acyl-carrier protein] dehydratase HadC: TBMG_00648; meromycolic acid (3R)-3-hydroxyacyl-[acyl-carrier protein] dehydratase HadD: TBMG_00511.
  Ultra-long-chain di-unsaturated trans-2-enoyl-[acyl-carrier protein] <=> Ultra-long-chain di-unsaturated acyl-[acyl-carrier protein]. Ultra-long-chain di-unsaturated acyl-[acyl-carrier protein] + NAD+ <=> Ultra-long-chain di-unsaturated trans-2-enoyl-[acyl-carrier protein] + NADH + H+ (R13273, EC 1.3.1.118). Catalysed by meromycolic acid enoyl-[acyl-carrier protein] reductase: TBMG_02497.
  Acetyl-CoA <=> Malonyl-CoA. ATP + Acetyl-CoA + HCO3- <=> ADP + Orthophosphate + Malonyl-CoA (R00742, EC 6.4.1.2). Catalysed by acetyl-CoA carboxylase biotin carboxyl carrier protein: TBMG_03266; acetyl-CoA/propionyl-CoA/long-chain acyl-CoA carboxylase, biotin carboxylase, biotin carboxyl carrier protein: TBMG_03333; acetyl-CoA/propionyl-CoA carboxylase carboxyl transferase subunit: TBMG_01733.
  Acetaldehyde <=> Acetate. Acetaldehyde + NAD+ + H2O <=> Acetate + NADH + H+ (R00710, EC 1.2.1.3). Catalysed by aldehyde dehydrogenase (NAD+): TBMG_00148, TBMG_00224, TBMG_00783.
  Acetate <=> Acetyl-CoA. ATP + Acetate + CoA <=> AMP + Diphosphate + Acetyl-CoA (R00235, EC 6.2.1.1). Catalysed by acetyl-CoA synthetase: TBMG_03709.
  Propanoyl-CoA + Acetyl-CoA <=> 2-Methylacetoacetyl-CoA. Propanoyl-CoA + Acetyl-CoA <=> CoA + 2-Methylacetoacetyl-CoA (R00927, EC 2.3.1.16). Catalysed by acetyl-CoA acyltransferase: TBMG_03585, TBMG_03595, TBMG_01184.
  cis-beta-D-Glucosyl-2-hydroxycinnamate <=> cis-2-Hydroxycinnamate. cis-beta-D-Glucosyl-2-hydroxycinnamate + H2O <=> cis-2-Hydroxycinnamate + D-Glucose (R04998, EC 3.2.1.21). Catalysed by beta-glucosidase: TBMG_00187.
  Acetaldehyde <=> Acetate. Acetaldehyde + NADP+ + H2O <=> Acetate + NADPH + H+ (R00711, EC 1.2.1.-). Catalysed by aldehyde dehydrogenase: TBMG_00460.
  Malonyl-CoA <=> Dodecanoyl-[acyl-carrier protein]. Malonyl-CoA + Acetyl-CoA <=> Dodecanoyl-[acyl-carrier protein] (R11671). Catalysed by 3-oxoacyl-[acyl-carrier protein] reductase: TBMG_00244, TBMG_02628, TBMG_03598; [acyl-carrier-protein] S-malonyltransferase: TBMG_00660, TBMG_01737.
  Pyruvate <=> Phosphoenolpyruvate. ATP + Pyruvate <=> ADP + Phosphoenolpyruvate (R00200, EC 2.7.1.40). Catalysed by pyruvate kinase: TBMG_02377.
  Pyruvate <=> Acetyl-CoA. Pyruvate + CoA + NAD+ <=> Acetyl-CoA + CO2 + NADH + H+ (R00209, EC 1.2.1.104). Catalysed by pyruvate dehydrogenase E1 component: TBMG_01739; dihydrolipoyl dehydrogenase: TBMG_00464; pyruvate dehydrogenase E2 component (dihydrolipoyllysine-residue acetyltransferase): TBMG_01766.
  Pyruvate <=> Acetyl-CoA. 2 Reduced ferredoxin + Acetyl-CoA + CO2 + 2 H+ <=> 2 Oxidized ferredoxin + Pyruvate + CoA (R01196, EC 1.2.7.11). Catalysed by 2-oxoglutarate/2-oxoacid ferredoxin oxidoreductase subunit alpha: TBMG_01518; 2-oxoglutarate/2-oxoacid ferredoxin oxidoreductase subunit beta: TBMG_01519.
  Oxaloacetate <=> Phosphoenolpyruvate. GTP + Oxaloacetate <=> GDP + Phosphoenolpyruvate + CO2 (R00431, EC 4.1.1.32). Catalysed by phosphoenolpyruvate carboxykinase (GTP): TBMG_00212.
  Oxaloacetate <=> Phosphoenolpyruvate. ITP + Oxaloacetate <=> IDP + Phosphoenolpyruvate + CO2 (R00726, EC 4.1.1.32). Catalysed by phosphoenolpyruvate carboxykinase (GTP): TBMG_00212.
  Sinapyl alcohol <=> Syringyl lignin (R03919, EC 1.11.1.21). Catalysed by catalase-peroxidase: TBMG_02084.
  Dopamine <=> 3,4-Dihydroxyphenylacetaldehyde. Dopamine + H2O + Oxygen <=> 3,4-Dihydroxyphenylacetaldehyde + Ammonia + Hydrogen peroxide (R04300, EC 1.4.3.4). Catalysed by monoamine oxidase: TBMG_03213.
  L-Tyrosine <=> 3-(4-Hydroxyphenyl)pyruvate. L-Tyrosine + 2-Oxoglutarate <=> 3-(4-Hydroxyphenyl)pyruvate + L-Glutamate (R00734, EC 2.6.1.9). Catalysed by histidinol-phosphate aminotransferase: TBMG_01749, TBMG_02394, TBMG_03819.
  Coniferyl alcohol <=> Guaiacyl lignin (R02596, EC 1.11.1.21). Catalysed by catalase-peroxidase: TBMG_02084.
  4-Coumaryl alcohol <=> p-Hydroxyphenyl lignin (R04007, EC 1.11.1.21). Catalysed by catalase-peroxidase: TBMG_02084.
  Isopentenyl diphosphate + Geranyl diphosphate <=> 2-cis,6-trans-Farnesyl diphosphate. Geranyl diphosphate + Isopentenyl diphosphate <=> 2-cis,6-trans-Farnesyl diphosphate + Diphosphate (R08528, EC 2.5.1.68). Catalysed by short-chain Z-isoprenyl diphosphate synthase: TBMG_02901.
  2-cis,6-trans-Farnesyl diphosphate <=> trans,octacis-Decaprenyl diphosphate. 2-cis,6-trans-Farnesyl diphosphate + 7 Isopentenyl diphosphate <=> trans,octacis-Decaprenyl diphosphate + 7 Diphosphate (R09244, EC 2.5.1.86). Catalysed by trans,polycis-decaprenyl diphosphate synthase: TBMG_01614.
  Dimethylallyl diphosphate <=> tRNA containing 6-isopentenyladenosine. Dimethylallyl diphosphate + tRNA adenine <=> Diphosphate + tRNA containing 6-isopentenyladenosine (R01122, EC 2.5.1.75). Catalysed by tRNA dimethylallyltransferase: TBMG_01248.
  Dimethylallyl diphosphate <=> 1-Hydroxy-2-methyl-2-butenyl 4-diphosphate. Dimethylallyl diphosphate + 2 Oxidized ferredoxin + H2O <=> 1-Hydroxy-2-methyl-2-butenyl 4-diphosphate + 2 Reduced ferredoxin + 2 H+ (R08210, EC 1.17.7.4). Catalysed by 4-hydroxy-3-methylbut-2-en-1-yl diphosphate reductase: TBMG_02873, TBMG_03431.
  2,3-Dihydroxybenzoate <=> Enterochelin. 6 ATP + 3 2,3-Dihydroxybenzoate + 3 L-Serine <=> Enterochelin + 6 AMP + 6 Diphosphate (R07644, EC 6.3.2.14). Catalysed by enterobactin synthetase component D / holo-[acyl-carrier protein] synthase: TBMG_01180.
  Isochorismate <=> Salicylate. Isochorismate <=> Salicylate + Pyruvate (R06602, EC 4.2.99.21). Catalysed by salicylate synthetase: TBMG_01589.
  L-Valine <=> 3-Methyl-2-oxobutanoic acid. L-Valine + Pyruvate <=> 3-Methyl-2-oxobutanoic acid + L-Alanine (R01215, EC 2.6.1.66). Catalysed by alanine-synthesizing transaminase: TBMG_00341.
  2-Oxoglutarate <=> Succinyl-CoA. 2 Reduced ferredoxin + Succinyl-CoA + CO2 + 2 H+ <=> 2 Oxidized ferredoxin + 2-Oxoglutarate + CoA (R01197, EC 1.2.7.11, 1.2.7.3). Catalysed by 2-oxoglutarate/2-oxoacid ferredoxin oxidoreductase subunit alpha: TBMG_01518; 2-oxoglutarate/2-oxoacid ferredoxin oxidoreductase subunit beta: TBMG_01519.
  2-Oxoglutarate <=> Succinyl-CoA. 2-Oxoglutarate + CoA + NAD+ <=> Succinyl-CoA + CO2 + NADH + H+ (R08549, EC 1.2.1.105). Catalysed by dihydrolipoyl dehydrogenase: TBMG_00464; multifunctional 2-oxoglutarate metabolism enzyme: TBMG_02733.
  L-Glutamate <=> 2-Oxoglutarate. 2 L-Glutamate + NADP+ <=> L-Glutamine + 2-Oxoglutarate + NADPH + H+ (R00114, EC 1.4.1.13). Catalysed by glutamate synthase (NADPH) large chain: TBMG_03908; glutamate synthase (NADPH) small chain: TBMG_03907.
  L-Glutamate <=> L-Glutamyl 5-phosphate. ATP + L-Glutamate <=> ADP + L-Glutamyl 5-phosphate (R00239, EC 2.7.2.11). Catalysed by glutamate 5-kinase: TBMG_01533.
  L-Glutamate <=> N-Acetyl-L-glutamate. Acetyl-CoA + L-Glutamate <=> CoA + N-Acetyl-L-glutamate (R00259, EC 2.3.1.1). Catalysed by amino-acid N-acetyltransferase: TBMG_01228; glutamate N-acetyltransferase / amino-acid N-acetyltransferase: TBMG_02340; N-acetylglutamate synthase: TBMG_00429.
  N-Acetyl-L-glutamate <=> N-Acetyl-L-glutamate 5-phosphate. ATP + N-Acetyl-L-glutamate <=> ADP + N-Acetyl-L-glutamate 5-phosphate (R02649, EC 2.7.2.8). Catalysed by acetylglutamate kinase: TBMG_02339.
  Uroporphyrinogen I <=> Coproporphyrinogen I. Uroporphyrinogen I <=> Coproporphyrinogen I + 4 CO2 (R04972, EC 4.1.1.37). Catalysed by uroporphyrinogen decarboxylase: TBMG_01295.
  Coproporphyrinogen III <=> Coproporphyrin III. Coproporphyrinogen III + 3 Oxygen <=> Coproporphyrin III + 3 Hydrogen peroxide (R04178, EC 1.3.3.15). Catalysed by protoporphyrinogen/coproporphyrinogen III oxidase: TBMG_01296.
  Protoporphyrin <=> Magnesium protoporphyrin. ATP + Protoporphyrin + Magnesium cation + H2O <=> ADP + Orthophosphate + Magnesium protoporphyrin + 2 H+ (R03877, EC 6.6.1.1). Catalysed by magnesium chelatase subunit D: TBMG_01122; magnesium chelatase subunit I: TBMG_03031.
  Heme <=> Heme O. Heme + H2O + trans,trans-Farnesyl diphosphate <=> Heme O + Diphosphate (R07411, EC 2.5.1.141). Catalysed by heme o synthase: TBMG_04063.
  Heme O <=> Heme A. Heme O + H2O + 2 Acceptor <=> Heme A + 2 Reduced acceptor (R07412, EC 1.17.99.9). Catalysed by heme a synthase: TBMG_02526.
  3-Phospho-D-glycerate <=> 3-Phospho-D-glyceroyl phosphate. ATP + 3-Phospho-D-glycerate <=> ADP + 3-Phospho-D-glyceroyl phosphate (R01512, EC 2.7.2.3). Catalysed by phosphoglycerate kinase: TBMG_02545.
  3-Phospho-D-glycerate <=> 3-Phosphonooxypyruvate. 3-Phospho-D-glycerate + NAD+ <=> 3-Phosphonooxypyruvate + NADH + H+ (R01513, EC 1.1.1.95). Catalysed by D-3-phosphoglycerate dehydrogenase / 2-oxoglutarate reductase: TBMG_00742, TBMG_00974.
  L-Serine <=> Pyruvate. L-Serine <=> Pyruvate + Ammonia (R00220, EC 4.3.1.17, 4.3.1.19). Catalysed by L-serine dehydratase: TBMG_00069; threonine dehydratase: TBMG_02419.
  L-Serine <=> O-Phospho-L-serine. O-Phospho-L-serine + H2O <=> L-Serine + Orthophosphate (R00582, EC 3.1.3.3). Catalysed by phosphoserine phosphatase: TBMG_00927.
  O-Phospho-L-serine <=> 3-Phosphonooxypyruvate. O-Phospho-L-serine + 2-Oxoglutarate <=> 3-Phosphonooxypyruvate + L-Glutamate (R04173, EC 2.6.1.52). Catalysed by phosphoserine aminotransferase: TBMG_03106.
  L-Serine <=> L-Cysteine. L-Serine + Hydrogen sulfide <=> L-Cysteine + H2O (R00891, EC 4.2.1.22). Catalysed by cystathionine beta-synthase: TBMG_02910.
  L-Serine <=> L-Cystathionine. L-Serine + L-Homocysteine <=> L-Cystathionine + H2O (R01290, EC 4.2.1.22). Catalysed by cystathionine beta-synthase: TBMG_02910.
  L-Cystathionine <=> L-Homocysteine. L-Cystathionine + H2O <=> L-Homocysteine + Ammonia + Pyruvate (R01286, EC 4.4.1.13). Catalysed by cysteine-S-conjugate beta-lyase: TBMG_00075, TBMG_01689.
  L-Homocysteine <=> L-Methionine. 5-Methyltetrahydrofolate + L-Homocysteine <=> Tetrahydrofolate + L-Methionine (R00946, EC 2.1.1.13). Catalysed by 5-methyltetrahydrofolate--homocysteine methyltransferase: TBMG_01856.
  2-(2'-Methylthio)ethylmalic acid <=> 3-(2'-Methylthio)ethylmalic acid (R08620, EC 4.2.1.170). Catalysed by 3-isopropylmalate/(R)-2-methylmalate dehydratase large subunit: TBMG_00981.
  2-Oxo-5-methylthiopentanoic acid <=> Homomethionine. 2-Oxo-5-methylthiopentanoic acid + L-Amino acid <=> Homomethionine + 2-Oxo acid (R08622, EC 2.6.1.-). Catalysed by branched-chain amino acid aminotransferase: TBMG_01771.
  L-Homocysteine <=> L-Methionine. 5-Methyltetrahydropteroyltri-L-glutamate + L-Homocysteine <=> Tetrahydropteroyltri-L-glutamate + L-Methionine (R04405, EC 2.1.1.14). Catalysed by 5-methyltetrahydropteroyltriglutamate--homocysteine methyltransferase: TBMG_02849.
  L-Homocysteine <=> L-Methionine. S-Methyl-L-methionine + L-Homocysteine <=> 2 L-Methionine (R11063, EC 2.1.1.10). Catalysed by homocysteine S-methyltransferase: TBMG_01515.
  D-Glycerate <=> 2-Phospho-D-glycerate. D-Glycerate + ATP <=> 2-Phospho-D-glycerate + ADP (R08572, EC 2.7.1.165). Catalysed by glycerate 2-kinase: TBMG_01776.
  2-Phospho-D-glycerate <=> Phosphoenolpyruvate. 2-Phospho-D-glycerate <=> Phosphoenolpyruvate + H2O (R00658, EC 4.2.1.11). Catalysed by enolase 1/2/3: TBMG_02964.
  2-Phospho-D-glycerate <=> 3-Phospho-D-glycerate (R01518, EC 5.4.2.11). Catalysed by 2,3-bisphosphoglycerate-dependent phosphoglycerate mutase: TBMG_00492.
  Ammonia <=> L-Glutamine. L-Glutamine + H2O <=> L-Glutamate + Ammonia (R00256, EC 3.5.1.2, 6.3.5.5). Catalysed by carbamoyl-phosphate synthase large subunit: TBMG_02596; carbamoyl-phosphate synthase small subunit: TBMG_02597; phosphoribosylformylglycinamidine synthase subunit PurQ / glutaminase: TBMG_00804.
  L-Proline <=> (S)-1-Pyrroline-5-carboxylate. L-Proline + NAD+ <=> (S)-1-Pyrroline-5-carboxylate + NADH + H+ (R01248, EC 1.5.1.2). Catalysed by pyrroline-5-carboxylate reductase: TBMG_00505.
  L-Proline <=> (S)-1-Pyrroline-5-carboxylate. L-Proline + NADP+ <=> (S)-1-Pyrroline-5-carboxylate + NADPH + H+ (R01251, EC 1.5.1.2). Catalysed by pyrroline-5-carboxylate reductase: TBMG_00505.
  L-Proline <=> (S)-1-Pyrroline-5-carboxylate. L-Proline + Quinone <=> (S)-1-Pyrroline-5-carboxylate + Hydroquinone (R01253, EC 1.5.5.2). Catalysed by proline dehydrogenase: TBMG_02794.
  ATP + Glycerol <=> ADP + sn-Glycerol 3-phosphate (R00847, EC 2.7.1.30). Catalysed by glycerol kinase: TBMG_03738.
  Links sn-Glycerol 3-phosphate and Glycerol. sn-Glycerol 3-phosphate + H2O <=> Glycerol + Orthophosphate (R00841, EC 3.1.3.21). Catalysed by glycerol-1-phosphatase: TBMG_02303.
  Links 1-Acylglycerol and Glycerol. 1-Acylglycerol + H2O <=> Glycerol + Fatty acid (R01351, EC 3.1.1.23). Catalysed by acylglycerol lipase: TBMG_00184.
  Links D-Glyceraldehyde and D-Glycerate. D-Glyceraldehyde + NAD+ + H2O <=> D-Glycerate + NADH + H+ (R01752, EC 1.2.1.3). Catalysed by aldehyde dehydrogenase (NAD+): TBMG_00148, TBMG_00224, TBMG_00783.
  Links Triacylglycerol and 1,2-Diacyl-sn-glycerol. Triacylglycerol + H2O <=> 1,2-Diacyl-sn-glycerol + Fatty acid (R02250, EC 3.1.1.3). Catalysed by triacylglycerol lipase: TBMG_00870.
  Phosphatidate <=> CDP-diacylglycerol. CDP-diacylglycerol + H2O <=> CMP + Phosphatidate (R01797, EC 3.6.1.26). Catalysed by CDP-diacylglycerol pyrophosphatase: TBMG_01694.
  CDP-diacylglycerol <=> Phosphatidylserine. CDP-diacylglycerol + L-Serine <=> CMP + Phosphatidylserine (R01800, EC 2.7.8.8). Catalysed by CDP-diacylglycerol---serine O-phosphatidyltransferase: TBMG_00437.
  Phosphatidylserine <=> Phosphatidylethanolamine. Phosphatidylserine <=> Phosphatidylethanolamine + CO2 (R02055, EC 4.1.1.65). Catalysed by phosphatidylserine decarboxylase: TBMG_00438.
  Phosphatidate <=> CDP-diacylglycerol. CTP + Phosphatidate <=> Diphosphate + CDP-diacylglycerol (R01799, EC 2.7.7.41). Catalysed by phosphatidate cytidylyltransferase: TBMG_01090.
  Phosphatidate <=> 1-Acyl-sn-glycerol 3-phosphate. Phosphatidate + CoA <=> 1-Acyl-sn-glycerol 3-phosphate + Acyl-CoA (R02241, EC 2.3.1.51). Catalysed by 1-acyl-sn-glycerol-3-phosphate acyltransferase: TBMG_01799.
  Phosphatidylcholine <=> 1,2-Diacyl-sn-glycerol. Phosphatidylcholine + H2O <=> 1,2-Diacyl-sn-glycerol + Choline phosphate (R01312, EC 3.1.4.3). Catalysed by phospholipase C: TBMG_01627, TBMG_01628, TBMG_01629.
  1,2-Diacyl-sn-glycerol <=> Phosphatidate. ATP + 1,2-Diacyl-sn-glycerol <=> ADP + Phosphatidate (R02240, EC 2.7.1.107). Catalysed by diacylglycerol kinase (ATP): TBMG_01728.
  Links Triacylglycerol and 1,2-Diacyl-sn-glycerol. Triacylglycerol + CoA <=> 1,2-Diacyl-sn-glycerol + Acyl-CoA (R02251, EC 2.3.1.20). Catalysed by wax synthase / diacylglycerol O-acyltransferase: TBMG_00222, TBMG_00879, TBMG_00880, TBMG_01490, TBMG_01698, TBMG_02235, TBMG_02555, TBMG_03093, TBMG_03173, TBMG_03282, TBMG_03422, TBMG_03526, TBMG_03779, TBMG_03785; diacylglycerol O-acyltransferase / trehalose O-mycolyltransferase / mycolyltransferase Ag85: TBMG_00130, TBMG_02108, TBMG_03851.
  Phosphatidylethanolamine <=> 1,2-Diacyl-sn-glycerol. Phosphatidylethanolamine + H2O <=> 1,2-Diacyl-sn-glycerol + Ethanolamine phosphate (R02052, EC 3.1.4.3). Catalysed by phospholipase C: TBMG_01627, TBMG_01628, TBMG_01629.
  ADP <=> ATP. ATP + NDP <=> ADP + Nucleoside triphosphate (R00331, EC 2.7.4.6). Catalysed by nucleoside-diphosphate kinase: TBMG_01527.
  L-Ornithine <=> L-Glutamate 5-semialdehyde. L-Ornithine + 2-Oxoglutarate <=> L-Glutamate 5-semialdehyde + L-Glutamate (R00667, EC 2.6.1.13). Catalysed by ornithine--oxo-acid transaminase: TBMG_01657.
  L-Glutamate 5-semialdehyde <=> L-Glutamyl 5-phosphate. L-Glutamate 5-semialdehyde + Orthophosphate + NADP+ <=> L-Glutamyl 5-phosphate + NADPH + H+ (R03313, EC 1.2.1.41). Catalysed by glutamate-5-semialdehyde dehydrogenase: TBMG_01547.
  N-Acetyl-L-glutamate 5-semialdehyde <=> N-Acetyl-L-glutamate 5-phosphate. N-Acetyl-L-glutamate 5-semialdehyde + Orthophosphate + NADP+ <=> N-Acetyl-L-glutamate 5-phosphate + NADPH + H+ (R03443, EC 1.2.1.38). Catalysed by N-acetyl-gamma-glutamyl-phosphate reductase: TBMG_02341.
  S-Adenosylmethioninamine + Putrescine <=> Spermidine. S-Adenosylmethioninamine + Putrescine <=> 5'-Methylthioadenosine + Spermidine (R01920, EC 2.5.1.16). Catalysed by spermidine synthase: TBMG_01371.
  sn-Glycerol 3-phosphate <=> Glycerone phosphate. sn-Glycerol 3-phosphate + NAD+ <=> Glycerone phosphate + NADH + H+ (R00842, EC 1.1.1.94). Catalysed by glycerol-3-phosphate dehydrogenase (NAD(P)+): TBMG_00569, TBMG_00987.
  sn-Glycerol 3-phosphate <=> Glycerone phosphate. sn-Glycerol 3-phosphate + NADP+ <=> Glycerone phosphate + NADPH + H+ (R00844, EC 1.1.1.94). Catalysed by glycerol-3-phosphate dehydrogenase (NAD(P)+): TBMG_00569, TBMG_00987.
